Cardiolipin Biosynthesis CL(i-15:0/i-16:0/i-21:0/i-22:0) (PW545979)

Organism: Mus musculus
Category: Metabolic
Propagated by homology from PW466402

Summary
Cardiolipin (CL) is an important component of the inner mitochondrial membrane where it constitutes about 20% of the total lipid composition. It is essential for the optimal function of numerous enzymes that are involved in mitochondrial energy metabolism (Wikipedia). Cardiolipin biosynthesis occurs mainly in the mitochondria, but there also exists an alternative synthesis route for CDP-diacylglycerol that takes place in the endoplasmic reticulum. This second route may supplement this pathway. All membrane-localized enzymes are coloured dark green in the image. First, dihydroxyacetone phosphate (or glycerone phosphate) from glycolysis is used by the cytosolic enzyme glycerol-3-phosphate dehydrogenase [NAD(+)] to synthesize sn-glycerol 3-phosphate. Second, the mitochondrial outer membrane enzyme glycerol-3-phosphate acyltransferase esterifies an acyl-group to the sn-1 position of sn-glycerol 3-phosphate to form 1-acyl-sn-glycerol 3-phosphate (lysophosphatidic acid or LPA). Third, the enzyme 1-acyl-sn-glycerol-3-phosphate acyltransferase converts LPA into phosphatidic acid (PA or 1,2-diacyl-sn-glycerol 3-phosphate) by esterifying an acyl-group to the sn-2 position of the glycerol backbone. PA is then transferred to the inner mitochondrial membrane to continue cardiolipin synthesis. Fourth, magnesium-dependent phosphatidate cytidylyltransferase catalyzes the conversion of PA into CDP-diacylglycerol. Fifth, CDP-diacylglycerol--glycerol-3-phosphate 3-phosphatidyltransferase synthesizes phosphatidylglycerophosphate (PGP). Sixth, phosphatidylglycerophosphatase and protein-tyrosine phosphatase dephosphorylates PGP to form phosphatidylglycerol (PG). Last, cardiolipin synthase catalyzes the synthesis of cardiolipin by transferring a phosphatidyl group from a second CDP-diacylglycerol to PG. It requires a divalent metal cation cofactor.

Proteins
Glycerol-3-phosphate dehydrogenase [NAD(+)], cytoplasmic (Gpd1, P13707); Glycerol-3-phosphate dehydrogenase [NAD(+)], cytoplasmic (Gpd1, Q5DTS5); 1-Acyl-sn-glycerol-3-phosphate acyltransferase epsilon (Agpat5, Q9D1E8); 1-acyl-sn-glycerol-3-phosphate acyltransferase epsilon (Agpat5, Q8CGN6); Phosphatidate cytidylyltransferase 2 (Cds2, Q99L43); Phosphatidate cytidylyltransferase 2 (Cds2, Q6NSU1); CDP-diacylglycerol--glycerol-3-phosphate 3-phosphatidyltransferase, mitochondrial (Pgs1, Q8BHF7); CDP-diacylglycerol--glycerol-3-phosphate 3-phosphatidyltransferase, mitochondrial (Pgs1, Q8R4R7); Phosphatidylglycerophosphatase and protein-tyrosine phosphatase 1 (Ptpmt1, Q66GT5); Phosphatidylglycerophosphatase and protein-tyrosine phosphatase 1 (Ptpmt1, Q9D622); Glycerol-3-phosphate acyltransferase; Cardiolipin synthase

Genes in the diagram
Gpam, Crls1

Metabolites
CDP-DG(i-15:0/i-16:0); CDP-DG(i-21:0/i-22:0); Coenzyme A; Cytidine monophosphate; Cytidine triphosphate; Dihydroxyacetone phosphate; Glycerol 3-phosphate; Hydrogen Ion; Isohexadecanoyl-CoA; Isopentadecanoyl-CoA; LysoPA(i-15:0/0:0); NAD; NADH; PG(16:0/16:0); Phosphate; Pyrophosphate; Water

Reactions among these elements
1. Dihydroxyacetone phosphate + NADH => Glycerol 3-phosphate + NAD; catalyst: Glycerol-3-phosphate dehydrogenase [NAD(+)], cytoplasmic (Gpd1)
2. Isopentadecanoyl-CoA + Glycerol 3-phosphate => Coenzyme A + LysoPA(i-15:0/0:0); catalyst: Glycerol-3-phosphate acyltransferase